AGORA2 Staphylococcus aureus M1063: Starch and sucrose metabolism
Organism: Staphylococcus aureus M1063
5 reactions and 3 genes.

1. beta-fructofuranosidase, EC 3.2.1.26
   Water + Sucrose 6-phosphate → D-Fructose + D-Glucose 6-phosphate  (cytosol)

2. Alpha-Glucosidase, EC 3.2.1.20
   Water + Maltose → 2 D-glucose  (cytosol)
   Genes: U5G_RS16300

3. maltose-6-phosphate hydrolase, EC 3.2.1.122
   Water + Maltose 6-phosphate → D-Glucose 6-phosphate + D-glucose  (cytosol)

4. maltose O-acetyltransferase, EC 2.3.1.79
   Acetyl-CoA + Maltose ⇌ Acetyl-maltose + Coenzyme A  (cytosol)
   Genes: U5G_RS07700

5. trehalose-6-phosphate hydrolase, EC 3.2.1.93
   Water + alpha,alpha-Trehalose 6-phosphate → D-Glucose 6-phosphate + D-glucose  (cytosol)
   Genes: U5G_RS10610

Genes: U5G_RS16300, U5G_RS07700, U5G_RS10610